One subsystem of EMBL GEMs Staphylococcus lentus F1142, a genome-scale metabolic model of Staphylococcus lentus F1142: 86 reactions and 11 genes.
The model file names no subsystems; reactions are grouped by the subsystem or pathway that their identifiers have in BiGG, VMH, KEGG or MetaCyc, so a group may be only a fragment of its pathway.

1. 2-acyl-glycerophospho-ethanolamine acyltransferase (n-C14:1)
   2-Acyl-sn-glycero-3-phosphoethanolamine (n-C14:1) + ATP + Tetradecenoate (n-C14:1) => AMP + Phosphatidylethanolamine (ditetradec-7-enoyl, n-C14:1) + Diphosphate  (cytosol)

2. Acyl-(acyl carrier protein):phosphate acyltransferase (C12:0)
   Dodecanoyl-ACP (n-C12:0ACP) + H+ + Phosphate => Acyl carrier protein + Dodecanoly-phosphate (n-C12:0)  (cytosol)
   Genes: WP_017000116.1

3. Acyl-phosphate:glycerol-3-phosphate acyltransferase (C12:0)
   Dodecanoly-phosphate (n-C12:0) + Glycerol 3-phosphate => 1-dodecanoyl-sn-glycerol 3-phosphate + H+ + Phosphate  (cytosol)
   Genes: plsY

4. 1-tetradecanoyl-sn-glycerol 3-phosphate O-acyltransferase (n-C12:0), EC 2.3.1.51
   1-dodecanoyl-sn-glycerol 3-phosphate + Dodecanoyl-ACP (n-C12:0ACP) => Acyl carrier protein + 1,2-didodecanoyl-sn-glycerol 3-phosphate  (cytosol)
   Genes: WP_017000171.1

5. CDP-diacylglycerol synthetase (n-C12:0), EC 2.7.7.41
   CTP + H+ + 1,2-didodecanoyl-sn-glycerol 3-phosphate => CDP-1,2-didodecanoylglycerol + Diphosphate  (cytosol)
   Genes: ACNMOQ_RS05880

6. Phosphatidylserine syntase (n-C12:0), EC 2.7.8.8
   CDP-1,2-didodecanoylglycerol + L-Serine => CMP + H+ + Phosphatidylserine (didodecanoyl, n-C12:0)  (cytosol)

7. Phosphatidylserine decarboxylase (n-C12:0), EC 4.1.1.65
   H+ + Phosphatidylserine (didodecanoyl, n-C12:0) => CO2 + Phosphatidylethanolamine (didodecanoyl, n-C12:0)  (cytosol)

8. Phosphatidate phosphatase (n-C12:0)
   H2O + 1,2-didodecanoyl-sn-glycerol 3-phosphate => 1,2-Diacyl-sn-glycerol (didodecanoyl, n-C12:0) + Phosphate  (cytosol)

9. Diacylglycerol kinase (n-C12:0)
   1,2-Diacyl-sn-glycerol (didodecanoyl, n-C12:0) + ATP => ADP + H+ + 1,2-didodecanoyl-sn-glycerol 3-phosphate  (cytosol)
   Genes: ACNMOQ_RS04660

10. Acyl-(acyl carrier protein):phosphate acyltransferase (C14:0)
   H+ + Myristoyl-ACP (n-C14:0ACP) + Phosphate => Acyl carrier protein + Tetradecanoyl-phosphate (n-C14:0)  (cytosol)
   Genes: WP_017000116.1

11. Acyl-phosphate:glycerol-3-phosphate acyltransferase (C14:0)
   Glycerol 3-phosphate + Tetradecanoyl-phosphate (n-C14:0) => 1-tetradecanoyl-sn-glycerol 3-phosphate + H+ + Phosphate  (cytosol)
   Genes: plsY

12. 1-tetradecanoyl-sn-glycerol 3-phosphate O-acyltransferase (n-C14:0), EC 2.3.1.51
   1-tetradecanoyl-sn-glycerol 3-phosphate + Myristoyl-ACP (n-C14:0ACP) => Acyl carrier protein + 1,2-ditetradecanoyl-sn-glycerol 3-phosphate  (cytosol)
   Genes: WP_017000171.1

13. CDP-diacylglycerol synthetase (n-C14:0), EC 2.7.7.41
   CTP + H+ + 1,2-ditetradecanoyl-sn-glycerol 3-phosphate => CDP-1,2-ditetradecanoylglycerol + Diphosphate  (cytosol)
   Genes: ACNMOQ_RS05880

14. Phosphatidylserine syntase (n-C14:0)
   CDP-1,2-ditetradecanoylglycerol + L-Serine => CMP + H+ + Phosphatidylserine (ditetradecanoyl, n-C14:0)  (cytosol)

15. Phosphatidylserine decarboxylase (n-C14:0)
   H+ + Phosphatidylserine (ditetradecanoyl, n-C14:0) => CO2 + Phosphatidylethanolamine (ditetradecanoyl, n-C14:0)  (cytosol)

16. Phosphatidate phosphatase (n-C14:0)
   H2O + 1,2-ditetradecanoyl-sn-glycerol 3-phosphate => 1,2-Diacyl-sn-glycerol (ditetradecanoyl, n-C14:0) + Phosphate  (cytosol)

17. Diacylglycerol kinase (n-C14:0)
   1,2-Diacyl-sn-glycerol (ditetradecanoyl, n-C14:0) + ATP => ADP + H+ + 1,2-ditetradecanoyl-sn-glycerol 3-phosphate  (cytosol)
   Genes: ACNMOQ_RS04660

18. Acyl-(acyl carrier protein):phosphate acyltransferase (C16:0)
   H+ + Palmitoyl-ACP (n-C16:0ACP) + Phosphate => Acyl carrier protein + Hexadecanoyl-phosphate (n-C16:0)  (cytosol)
   Genes: WP_017000116.1

19. Acyl-phosphate:glycerol-3-phosphate acyltransferase (C16:0)
   Glycerol 3-phosphate + Hexadecanoyl-phosphate (n-C16:0) => 1-hexadecanoyl-sn-glycerol 3-phosphate + H+ + Phosphate  (cytosol)
   Genes: plsY

20. 1-hexadecanoyl-sn-glycerol 3-phosphate O-acyltransferase (n-C16:0), EC 2.3.1.51
   1-hexadecanoyl-sn-glycerol 3-phosphate + Palmitoyl-ACP (n-C16:0ACP) => Acyl carrier protein + 1,2-dihexadecanoyl-sn-glycerol 3-phosphate  (cytosol)
   Genes: WP_017000171.1

21. CDP-diacylglycerol synthetase (n-C16:0), EC 2.7.7.41
   CTP + H+ + 1,2-dihexadecanoyl-sn-glycerol 3-phosphate => CDP-1,2-dihexadecanoylglycerol + Diphosphate  (cytosol)
   Genes: ACNMOQ_RS05880

22. Phosphatidylserine syntase (n-C16:0), EC 2.7.8.8
   CDP-1,2-dihexadecanoylglycerol + L-Serine => CMP + H+ + Phosphatidylserine (dihexadecanoyl, n-C16:0)  (cytosol)

23. Phosphatidylserine decarboxylase (n-C16:0), EC 4.1.1.65
   H+ + Phosphatidylserine (dihexadecanoyl, n-C16:0) => CO2 + Phosphatidylethanolamine (dihexadecanoyl, n-C16:0)  (cytosol)

24. Phosphatidate phosphatase (n-C16:0), EC 3.1.3.4
   H2O + 1,2-dihexadecanoyl-sn-glycerol 3-phosphate => 1,2-Diacyl-sn-glycerol (dihexadecanoyl, n-C16:0) + Phosphate  (cytosol)

25. Diacylglycerol kinase (n-C16:0), EC 2.7.1.107
   1,2-Diacyl-sn-glycerol (dihexadecanoyl, n-C16:0) + ATP => ADP + H+ + 1,2-dihexadecanoyl-sn-glycerol 3-phosphate  (cytosol)
   Genes: ACNMOQ_RS04660

26. Acyl-(acyl carrier protein):phosphate acyltransferase (C16:1)
   H+ + Cis-hexadec-9-enoyl-[acyl-carrier protein] (n-C16:1) + Phosphate => Acyl carrier protein + Hexadecanoyl-phosphate (n-C16:1)  (cytosol)
   Genes: WP_017000116.1

27. Acyl-phosphate:glycerol-3-phosphate acyltransferase (C16:1)
   Glycerol 3-phosphate + Hexadecanoyl-phosphate (n-C16:1) => 1-hexadec-9-enoyl-sn-glycerol 3-phosphate + H+ + Phosphate  (cytosol)
   Genes: plsY

28. 1-hexadec-7-enoyl-sn-glycerol 3-phosphate O-acyltransferase (n-C16:1), EC 2.3.1.51
   1-hexadec-9-enoyl-sn-glycerol 3-phosphate + Cis-hexadec-9-enoyl-[acyl-carrier protein] (n-C16:1) => Acyl carrier protein + 1,2-dihexadec-9-enoyl-sn-glycerol 3-phosphate  (cytosol)
   Genes: WP_017000171.1

29. CDP-diacylglycerol synthetase (n-C16:1), EC 2.7.7.41
   CTP + H+ + 1,2-dihexadec-9-enoyl-sn-glycerol 3-phosphate => CDP-1,2-dihexadec-9-enoylglycerol + Diphosphate  (cytosol)
   Genes: ACNMOQ_RS05880

30. CDP-Diacylglycerol pyrophostatase (n-C16:1), EC 3.6.1.26
   CDP-1,2-dihexadec-9-enoylglycerol + H2O => CMP + 2 H+ + 1,2-dihexadec-9-enoyl-sn-glycerol 3-phosphate  (cytosol)

31. Phosphatidate phosphatase (n-C16:1)
   H2O + 1,2-dihexadec-9-enoyl-sn-glycerol 3-phosphate => 1,2-Diacyl-sn-glycerol (dihexadec-9-enoyl, n-C16:1) + Phosphate  (cytosol)

32. Diacylglycerol kinase (n-C16:1)
   1,2-Diacyl-sn-glycerol (dihexadec-9-enoyl, n-C16:1) + ATP => ADP + H+ + 1,2-dihexadec-9-enoyl-sn-glycerol 3-phosphate  (cytosol)
   Genes: ACNMOQ_RS04660

33. Phosphatidylglycerol synthase (n-C16:1), EC 2.7.8.5
   CDP-1,2-dihexadec-9-enoylglycerol + Glycerol 3-phosphate => CMP + H+ + Phosphatidylglycerophosphate (dihexadec-9-enoyl, n-C16:1)  (cytosol)

34. Phosphatidylglycerol phosphate phosphatase (n-C16:1), EC 3.1.3.27
   H2O + Phosphatidylglycerophosphate (dihexadec-9-enoyl, n-C16:1) => Phosphatidylglycerol (dihexadec-9-enoyl, n-C16:1) + Phosphate  (cytosol)

35. Phosphatidylserine syntase (n-C16:1), EC 2.7.8.8
   CDP-1,2-dihexadec-9-enoylglycerol + L-Serine => CMP + H+ + Phosphatidylserine (dihexadec-9-enoyl, n-C16:1)  (cytosol)

36. Phosphatidylserine decarboxylase (n-C16:1), EC 4.1.1.65
   H+ + Phosphatidylserine (dihexadec-9-enoyl, n-C16:1) => CO2 + Phosphatidylethanolamine (dihexadec-9enoyl, n-C16:1)  (cytosol)

37. Acyl-(acyl carrier protein):phosphate acyltransferase (C18:0)
   H+ + Octadecanoyl-ACP (n-C18:0ACP) + Phosphate => Acyl carrier protein + Octadecanoyl-phosphate (n-C18:0)  (cytosol)
   Genes: WP_017000116.1

38. Acyl-phosphate:glycerol-3-phosphate acyltransferase (C18:0)
   Glycerol 3-phosphate + Octadecanoyl-phosphate (n-C18:0) => 1-octadecanoyl-sn-glycerol 3-phosphate + H+ + Phosphate  (cytosol)
   Genes: plsY

39. 1-octadecanoyl-sn-glycerol 3-phosphate O-acyltransferase (n-C18:0), EC 2.3.1.51
   1-octadecanoyl-sn-glycerol 3-phosphate + Octadecanoyl-ACP (n-C18:0ACP) => Acyl carrier protein + 1,2-dioctadecanoyl-sn-glycerol 3-phosphate  (cytosol)
   Genes: WP_017000171.1

40. CDP-diacylglycerol synthetase (n-C18:0), EC 2.7.7.41
   CTP + H+ + 1,2-dioctadecanoyl-sn-glycerol 3-phosphate => CDP-1,2-dioctadecanoylglycerol + Diphosphate  (cytosol)
   Genes: ACNMOQ_RS05880

41. Phosphatidylserine syntase (n-C18:0), EC 2.7.8.8
   CDP-1,2-dioctadecanoylglycerol + L-Serine => CMP + H+ + Phosphatidylserine (dioctadecanoyl, n-C18:0)  (cytosol)

42. Phosphatidylserine decarboxylase (n-C18:0), EC 4.1.1.65
   H+ + Phosphatidylserine (dioctadecanoyl, n-C18:0) => CO2 + Phosphatidylethanolamine (dioctadecanoyl, n-C18:0)  (cytosol)

43. Phosphatidate phosphatase (n-C18:0)
   H2O + 1,2-dioctadecanoyl-sn-glycerol 3-phosphate => 1,2-Diacyl-sn-glycerol (dioctadecanoyl, n-C18:0) + Phosphate  (cytosol)

44. Diacylglycerol kinase (n-C18:0)
   1,2-Diacyl-sn-glycerol (dioctadecanoyl, n-C18:0) + ATP => ADP + H+ + 1,2-dioctadecanoyl-sn-glycerol 3-phosphate  (cytosol)
   Genes: ACNMOQ_RS04660

45. Acyl-(acyl carrier protein):phosphate acyltransferase (C18:1)
   H+ + Cis-octadec-11-enoyl-[acyl-carrier protein] (n-C18:1) + Phosphate => Acyl carrier protein + Octadecanoyl-phosphate (n-C18:1)  (cytosol)
   Genes: WP_017000116.1

46. Acyl-phosphate:glycerol-3-phosphate acyltransferase (C18:1)
   Glycerol 3-phosphate + Octadecanoyl-phosphate (n-C18:1) => 1-octadec-11-enoyl-sn-glycerol 3-phosphate + H+ + Phosphate  (cytosol)
   Genes: plsY

47. 1-octadec-7-enoyl-sn-glycerol 3-phosphate O-acyltransferase (n-C18:1), EC 2.3.1.51
   1-octadec-11-enoyl-sn-glycerol 3-phosphate + Cis-octadec-11-enoyl-[acyl-carrier protein] (n-C18:1) => Acyl carrier protein + 1,2-dioctadec-11-enoyl-sn-glycerol 3-phosphate  (cytosol)
   Genes: WP_017000171.1

48. CDP-diacylglycerol synthetase (n-C18:1), EC 2.7.7.41
   CTP + H+ + 1,2-dioctadec-11-enoyl-sn-glycerol 3-phosphate => CDP-1,2-dioctadec-11-enoylglycerol + Diphosphate  (cytosol)
   Genes: ACNMOQ_RS05880

49. Phosphatidylglycerol synthase (n-C18:1), EC 2.7.8.5
   CDP-1,2-dioctadec-11-enoylglycerol + Glycerol 3-phosphate => CMP + H+ + Phosphatidylglycerophosphate (dioctadec-11-enoyl, n-C18:1)  (cytosol)

50. Phosphatidylglycerol phosphate phosphatase (n-C18:1), EC 3.1.3.27
   H2O + Phosphatidylglycerophosphate (dioctadec-11-enoyl, n-C18:1) => Phosphatidylglycerol (dioctadec-11-enoyl, n-C18:1) + Phosphate  (cytosol)

51. Lysophospholipase L2 (2-acylglycerophosphotidate, n-C12:0), EC 3.1.1.5
   2-dodecanoyl-sn-glycerol 3-phosphate + H2O => Dodecanoate (n-C12:0) + Glycerol 3-phosphate + 2 H+  (cytosol)

52. Glycerol-3-phosphate acyltransferase (C12:0), EC 2.3.1.15
   Dodecanoyl-ACP (n-C12:0ACP) + Glycerol 3-phosphate => 1-dodecanoyl-sn-glycerol 3-phosphate + Acyl carrier protein  (cytosol)
   Genes: WP_017000116.1

53. Glycerol-3-phosphate acyltransferase (C14:0), EC 2.3.1.15
   Glycerol 3-phosphate + Myristoyl-ACP (n-C14:0ACP) => 1-tetradecanoyl-sn-glycerol 3-phosphate + Acyl carrier protein  (cytosol)
   Genes: WP_017000116.1

54. Glycerol-3-phosphate acyltransferase (C16:0), EC 2.3.1.15
   Glycerol 3-phosphate + Palmitoyl-ACP (n-C16:0ACP) => 1-hexadecanoyl-sn-glycerol 3-phosphate + Acyl carrier protein  (cytosol)
   Genes: plsY or WP_017000116.1

55. Glycerol-3-phosphate acyltransferase (C16:1), EC 2.3.1.15
   Glycerol 3-phosphate + Cis-hexadec-9-enoyl-[acyl-carrier protein] (n-C16:1) => 1-hexadec-9-enoyl-sn-glycerol 3-phosphate + Acyl carrier protein  (cytosol)
   Genes: plsY or WP_017000116.1

56. Glycerol-3-phosphate acyltransferase (C18:0), EC 2.3.1.15
   Glycerol 3-phosphate + Octadecanoyl-ACP (n-C18:0ACP) => 1-octadecanoyl-sn-glycerol 3-phosphate + Acyl carrier protein  (cytosol)
   Genes: plsY or WP_017000116.1

57. Glycerol-3-phosphate acyltransferase (C18:1), EC 2.3.1.15
   Glycerol 3-phosphate + Cis-octadec-11-enoyl-[acyl-carrier protein] (n-C18:1) => 1-octadec-11-enoyl-sn-glycerol 3-phosphate + Acyl carrier protein  (cytosol)
   Genes: plsY or WP_017000116.1

58. Glycerol-3-phosphate dehydrogenase (NAD), EC 1.1.1.94
   Glycerol 3-phosphate + NAD+ <=> Dihydroxyacetone phosphate + H+ + NADH  (cytosol)
   Genes: WP_016998963.1

59. Lysophospholipase L2 (2-acylglycerophosphotidate, n-C14:0), EC 3.1.1.5
   2-tetradecanoyl-sn-glycerol 3-phosphate + H2O => Glycerol 3-phosphate + 2 H+ + Tetradecanoate (n-C14:0)  (cytosol)

60. Lysophospholipase L2 (2-acylglycerophosphotidate, n-C16:0), EC 3.1.1.5
   2-hexadecanoyl-sn-glycerol 3-phosphate + H2O => Glycerol 3-phosphate + 2 H+ + Hexadecanoate (n-C16:0)  (cytosol)

61. Lysophospholipase L2 (2-acylglycerophosphotidate, n-C18:0), EC 3.1.1.5
   2-octadecanoyl-sn-glycerol 3-phosphate + H2O => Glycerol 3-phosphate + 2 H+ + Octadecanoate (n-C18:0)  (cytosol)

62. Lysophospholipase L2 (2-acylglycerophosphotidate, n-C18:1)
   2-octadec-11-enoyl-sn-glycerol 3-phosphate + H2O => Glycerol 3-phosphate + 2 H+ + Octadecenoate (n-C18:1)  (cytosol)

63. Lysophospholipase L2 (2-acylglycerophosphoethanolamine, n-C12:0)
   2-Acyl-sn-glycero-3-phosphoethanolamine (n-C12:0) + H2O => Dodecanoate (n-C12:0) + Sn-Glycero-3-phosphoethanolamine + H+  (cytosol)

64. Glycerophosphodiester phosphodiesterase (Glycerophosphoethanolamine), EC 3.1.4.46
   Sn-Glycero-3-phosphoethanolamine + H2O => Ethanolamine + Glycerol 3-phosphate + H+  (cytosol)
   Genes: WP_016998744.1 or WP_016998950.1 or ACNMOQ_RS09345 or ACNMOQ_RS05755

65. Lysophospholipase L2 (2-acylglycerophosphoethanolamine, n-C14:0)
   2-Acyl-sn-glycero-3-phosphoethanolamine (n-C14:0) + H2O => Sn-Glycero-3-phosphoethanolamine + H+ + Tetradecanoate (n-C14:0)  (cytosol)

66. Lysophospholipase L2 (2-acylglycerophosphoethanolamine, n-C16:0), EC 3.1.1.5
   2-Acyl-sn-glycero-3-phosphoethanolamine (n-C16:0) + H2O => Sn-Glycero-3-phosphoethanolamine + H+ + Hexadecanoate (n-C16:0)  (cytosol)
   Genes: WP_016999509.1

67. Lysophospholipase L2 (2-acylglycerophosphoethanolamine, n-C16:1)
   2-Acyl-sn-glycero-3-phosphoethanolamine (n-C16:1) + H2O => Sn-Glycero-3-phosphoethanolamine + H+ + Hexadecenoate (n-C16:1)  (cytosol)

68. Lysophospholipase L2 (2-acylglycerophosphoethanolamine, n-C18:0), EC 3.1.1.5
   2-Acyl-sn-glycero-3-phosphoethanolamine (n-C18:0) + H2O => Sn-Glycero-3-phosphoethanolamine + H+ + Octadecanoate (n-C18:0)  (cytosol)
   Genes: WP_016999509.1

69. Lysophospholipase L2 (2-acylglycerophosphoglycerol, n-C16:1)
   2-Acyl-sn-glycero-3-phosphoglycerol (n-C16:1) + H2O => Glycerophosphoglycerol + H+ + Hexadecenoate (n-C16:1)  (cytosol)

70. Glycerophosphodiester phosphodiesterase (Glycerophosphoglycerol), EC 3.1.4.46
   Glycerophosphoglycerol + H2O => Glycerol + Glycerol 3-phosphate + H+  (cytosol)
   Genes: WP_016998744.1 or WP_016998950.1 or ACNMOQ_RS09345 or ACNMOQ_RS05755

71. Lysophospholipase L2 (2-acylglycerophosphoglycerol, n-C18:1)
   2-Acyl-sn-glycero-3-phosphoglycerol (n-C18:1) + H2O => Glycerophosphoglycerol + H+ + Octadecenoate (n-C18:1)  (cytosol)

72. Phospholipase A1 (phosphatidate, n-C12:0) (periplasm), EC 3.1.1.32
   H2O + 1,2-didodecanoyl-sn-glycerol 3-phosphate => 2-dodecanoyl-sn-glycerol 3-phosphate + Dodecanoate (n-C12:0)  (periplasm)

73. Phospholipase A1 (phosphatidate, n-C14:0) (periplasm), EC 3.1.1.32
   H2O + 1,2-ditetradecanoyl-sn-glycerol 3-phosphate => 2-tetradecanoyl-sn-glycerol 3-phosphate + Tetradecanoate (n-C14:0)  (periplasm)

74. Phospholipase A1 (phosphatidate, n-C16:0) (periplasm), EC 3.1.1.32
   H2O + 1,2-dihexadecanoyl-sn-glycerol 3-phosphate => 2-hexadecanoyl-sn-glycerol 3-phosphate + Hexadecanoate (n-C16:0)  (periplasm)

75. Phospholipase A1 (phosphatidate, n-C18:0) (periplasm), EC 3.1.1.32
   H2O + 1,2-dioctadecanoyl-sn-glycerol 3-phosphate => 2-octadecanoyl-sn-glycerol 3-phosphate + Octadecanoate (n-C18:0)  (periplasm)

76. Phospholipase A1 (phosphatidate, n-C18:1) (periplasm)
   H2O + 1,2-dioctadec-11-enoyl-sn-glycerol 3-phosphate => 2-octadec-11-enoyl-sn-glycerol 3-phosphate + Octadecenoate (n-C18:1)  (periplasm)

77. Phospholipase A1 (phosphatidylethanolamine, n-C12:0) (periplasm)
   H2O + Phosphatidylethanolamine (didodecanoyl, n-C12:0) => 2-Acyl-sn-glycero-3-phosphoethanolamine (n-C12:0) + Dodecanoate (n-C12:0) + H+  (periplasm)

78. Phospholipase A1 (phosphatidylethanolamine, n-C14:0) (periplasm)
   H2O + Phosphatidylethanolamine (ditetradecanoyl, n-C14:0) => 2-Acyl-sn-glycero-3-phosphoethanolamine (n-C14:0) + H+ + Tetradecanoate (n-C14:0)  (periplasm)

79. Phospholipase A1 (phosphatidylethanolamine, n-C14:1) (periplasm)
   H2O + Phosphatidylethanolamine (ditetradec-7-enoyl, n-C14:1) => 2-Acyl-sn-glycero-3-phosphoethanolamine (n-C14:1) + H+ + Tetradecenoate (n-C14:1)  (periplasm)

80. Phospholipase A1 (phosphatidylethanolamine, n-C16:0) (periplasm), EC 3.1.1.32
   H2O + Phosphatidylethanolamine (dihexadecanoyl, n-C16:0) => 2-Acyl-sn-glycero-3-phosphoethanolamine (n-C16:0) + H+ + Hexadecanoate (n-C16:0)  (periplasm)

81. Phospholipase A1 (phosphatidylethanolamine, n-C16:1) (periplasm)
   H2O + Phosphatidylethanolamine (dihexadec-9enoyl, n-C16:1) => 2-Acyl-sn-glycero-3-phosphoethanolamine (n-C16:1) + H+ + Hexadecenoate (n-C16:1)  (periplasm)

82. Phospholipase A1 (phosphatidylethanolamine, n-C18:0) (periplasm), EC 3.1.1.32
   H2O + Phosphatidylethanolamine (dioctadecanoyl, n-C18:0) => 2-Acyl-sn-glycero-3-phosphoethanolamine (n-C18:0) + H+ + Octadecanoate (n-C18:0)  (periplasm)

83. Phospholipase A1 (phosphatidylglycerol, n-C16:1) (periplasm)
   H2O + Phosphatidylglycerol (dihexadec-9-enoyl, n-C16:1) => 2-Acyl-sn-glycero-3-phosphoglycerol (n-C16:1) + H+ + Hexadecenoate (n-C16:1)  (periplasm)

84. Phospholipase A1 (phosphatidylglycerol, n-C18:1) (periplasm)
   H2O + Phosphatidylglycerol (dioctadec-11-enoyl, n-C18:1) => 2-Acyl-sn-glycero-3-phosphoglycerol (n-C18:1) + H+ + Octadecenoate (n-C18:1)  (periplasm)

85. Diacylglycerol kinase (n-C14:1)
   1,2-Diacyl-sn-glycerol (ditetradec-7-enoyl, n-C14:1) + ATP => ADP + H+ + 1,2-ditetradec-7-enoyl-sn-glycerol 3-phosphate  (cytosol)
   Genes: ACNMOQ_RS04660

86. Phosphatidate phosphatase (n-C14:1)
   H2O + 1,2-ditetradec-7-enoyl-sn-glycerol 3-phosphate => 1,2-Diacyl-sn-glycerol (ditetradec-7-enoyl, n-C14:1) + Phosphate  (cytosol)

Genes: WP_017000116.1, WP_017000171.1, plsY, ACNMOQ_RS04660, ACNMOQ_RS05880, WP_016998963.1, WP_016998744.1, WP_016998950.1, ACNMOQ_RS09345, ACNMOQ_RS05755, WP_016999509.1

Subsystem: Glycerophospholipid metabolism